Organism: Homo sapiens
Category: Metabolic

Description
A triglyceride (TG, triacylglycerol, TAG, or triacylglyceride) is an ester derived from glycerol and three fatty acids. Triglycerides are the main constituents of body fat in humans and other animals, as well as vegetable fat. They are also present in the blood to enable the bidirectional transference of adipose fat and blood glucose from the liver, and are a major component of human skin oils. (Wikipedia) De novo biosynthesis of triglycerides is also known as the phosphatidic acid pathway, and it is mainly associated with the liver and adipose tissue. All membrane-localized enzymes are coloured dark green in the image. First, dihydroxyacetone phosphate (or glycerone phosphate) from glycolysis is used by the cytosolic enzyme glycerol-3-phosphate dehydrogenase [NAD(+)] to synthesize sn-glycerol 3-phosphate. Second, the mitochondrial outer membrane enzyme glycerol-3-phosphate acyltransferase esterifies an acyl-group to the sn-1 position of sn-glycerol 3-phosphate to form 1-acyl-sn-glycerol 3-phosphate (lysophosphatidic acid or LPA). The next three steps are localized to the endoplasmic reticulum membrane. The enzyme 1-acyl-sn-glycerol-3-phosphate acyltransferase converts LPA into phosphatidic acid (1,2-diacyl-sn-glycerol 3-phosphate) by esterifying an acyl-group to the sn-2 position of the glycerol backbone. Next, magnesium-dependent phosphatidate phosphatase catalyzes the conversion of phosphatidic acid into diacylglycerol. Last, the enzyme diacylglycerol O-acyltransferase synthesizes triacylglycerol from diacylglycerol and a fatty acyl-CoA.

Reactions
1. NADH + Dihydroxyacetone phosphate + Hydrogen Ion => NAD + Glycerol 3-phosphate; enzyme: Glycerol-3-phosphate dehydrogenase [NAD(+)], cytoplasmic (GPD1)
2. Octanoyl-CoA + Glycerol 3-phosphate => Coenzyme A + LPA(8:0/0:0); enzyme: Glycerol-3-phosphate acyltransferase 1, mitochondrial (GPAM)
3. LPA(8:0/0:0) + Anteisopentadecanoyl-CoA => Coenzyme A + PA(8:0/a-15:0); enzyme: 1-acyl-sn-glycerol-3-phosphate acyltransferase alpha (AGPAT1)
4. Water + PA(8:0/a-15:0) => DG(8:0/a-15:0/0:0) + Phosphate; enzyme: Phosphatidate phosphatase LPIN1 (LPIN1)
5. Anteisoheptadecanoyl-CoA + DG(8:0/a-15:0/0:0) => Coenzyme A + TG(8:0/a-15:0/a-17:0); enzyme: Diacylglycerol O-acyltransferase 1 (DGAT1)

Linked pathways
Glycolysis via Dihydroxyacetone phosphate

Proteins
Glycerol-3-phosphate acyltransferase 1, mitochondrial (GPAM, Q9HCL2); Glycerol-3-phosphate dehydrogenase [NAD(+)], cytoplasmic (GPD1, P21695); 1-acyl-sn-glycerol-3-phosphate acyltransferase alpha (AGPAT1, Q99943); Diacylglycerol O-acyltransferase 1 (DGAT1, O75907); Phosphatidate phosphatase LPIN1 (LPIN1, Q14693)

Metabolites
Anteisoheptadecanoyl-CoA; Anteisopentadecanoyl-CoA; Coenzyme A; DG(8:0/a-15:0/0:0); Dihydroxyacetone phosphate; Glycerol 3-phosphate; Hydrogen Ion; LPA(8:0/0:0); NAD; NADH; Octanoyl-CoA; PA(8:0/a-15:0); Phosphate; TG(8:0/a-15:0/a-17:0); Water

References
PMID 18238778, PMID 21873652, PMID 16214399, PMID 8944226, PMID 24549054, PMID 7772607, PMID 14702039, PMID 17974005

Pathway: De Novo Triacylglycerol Biosynthesis TG(8:0/a-15:0/a-17:0) (SMP0037415, PW038318)